# Cardiolipin Biosynthesis CL(14:0/20:4(5Z,8Z,11Z,14Z)/16:0/20:5(5Z,8Z,11Z,14Z,17Z)) (PW203763)

Organism: Homo sapiens
Category: Metabolic

## Summary
Cardiolipin (CL) is an important component of the inner mitochondrial membrane where it constitutes about 20% of the total lipid composition. It is essential for the optimal function of numerous enzymes that are involved in mitochondrial energy metabolism (Wikipedia). Cardiolipin biosynthesis occurs mainly in the mitochondria, but there also exists an alternative synthesis route for CDP-diacylglycerol that takes place in the endoplasmic reticulum. This second route may supplement this pathway. All membrane-localized enzymes are coloured dark green in the image. First, dihydroxyacetone phosphate (or glycerone phosphate) from glycolysis is used by the cytosolic enzyme glycerol-3-phosphate dehydrogenase [NAD(+)] to synthesize sn-glycerol 3-phosphate. Second, the mitochondrial outer membrane enzyme glycerol-3-phosphate acyltransferase esterifies an acyl-group to the sn-1 position of sn-glycerol 3-phosphate to form 1-acyl-sn-glycerol 3-phosphate (lysophosphatidic acid or LPA). Third, the enzyme 1-acyl-sn-glycerol-3-phosphate acyltransferase converts LPA into phosphatidic acid (PA or 1,2-diacyl-sn-glycerol 3-phosphate) by esterifying an acyl-group to the sn-2 position of the glycerol backbone. PA is then transferred to the inner mitochondrial membrane to continue cardiolipin synthesis. Fourth, magnesium-dependent phosphatidate cytidylyltransferase catalyzes the conversion of PA into CDP-diacylglycerol. Fifth, CDP-diacylglycerol--glycerol-3-phosphate 3-phosphatidyltransferase synthesizes phosphatidylglycerophosphate (PGP). Sixth, phosphatidylglycerophosphatase and protein-tyrosine phosphatase dephosphorylates PGP to form phosphatidylglycerol (PG). Last, cardiolipin synthase catalyzes the synthesis of cardiolipin by transferring a phosphatidyl group from a second CDP-diacylglycerol to PG. It requires a divalent metal cation cofactor.

## Reactions among these elements
1. Dihydroxyacetone phosphate + NADH => Glycerol 3-phosphate + NAD; enzyme: Glycerol-3-phosphate dehydrogenase [NAD(+)], cytoplasmic (GPD1)
2. CDP-DG(14:0/20:4(5Z,8Z,11Z,14Z)) + Glycerol 3-phosphate => PGP(14:0/20:4(5Z,8Z,11Z,14Z)) + Cytidine monophosphate; enzyme: CDP-diacylglycerol--glycerol-3-phosphate 3-phosphatidyltransferase, mitochondrial
3. Tetradecanoyl-CoA  + Glycerol 3-phosphate => Coenzyme A + LysoPA(14:0/0:0); enzyme: Glycerol-3-phosphate acyltransferase (GPAM), glycerol-3-phosphate acyltransferase
4. LysoPA(14:0/0:0) + Arachidonyl-CoA => Coenzyme A + PA(14:0/20:4(5Z,8Z,11Z,14Z)); enzyme: 1-Acyl-sn-glycerol-3-phosphate acyltransferase epsilon

## Proteins
Glycerol-3-phosphate dehydrogenase [NAD(+)], cytoplasmic (GPD1, P21695); 1-Acyl-sn-glycerol-3-phosphate acyltransferase epsilon (AGPAT5, Q9NUQ2); Phosphatidate cytidylyltransferase 2 (CDS2, O95674); CDP-diacylglycerol--glycerol-3-phosphate 3-phosphatidyltransferase, mitochondrial (PGS1, Q32NB8); Phosphatidylglycerophosphatase and protein-tyrosine phosphatase 1 (PTPMT1, Q8WUK0); Cardiolipin synthase (CRLS1, Q9UJA2); Glycerol-3-phosphate acyltransferase

## Genes in the diagram
GPAM

## Metabolites
Arachidonyl-CoA; CDP-DG(14:0/20:4(5Z,8Z,11Z,14Z)); CDP-DG(16:0/20:5(5Z,8Z,11Z,14Z,17Z)); Coenzyme A; Cytidine monophosphate; Cytidine triphosphate; Dihydroxyacetone phosphate; Glycerol 3-phosphate; Hydrogen Ion; LysoPA(14:0/0:0); NAD; NADH; PA(14:0/20:4(5Z,8Z,11Z,14Z)); PG(16:0/16:0); PGP(14:0/20:4(5Z,8Z,11Z,14Z)); Phosphate; Pyrophosphate; Tetradecanoyl-CoA ; Water

## References
PMID 16678169, PMID 21173190, PMID 22409430, PMID 18238778